Amino sugar and nucleotide sugar metabolism in Lachnospiraceae bacterium 2_1_46FAA
Subsystem of 742723.0 (lanl/friendlyNets), a genome-scale metabolic model of Lachnospiraceae bacterium 2_1_46FAA. It holds 11 reactions and 13 genes.
The model file names no subsystems; reactions are grouped by the subsystem or pathway that their identifiers have in BiGG, VMH, KEGG or MetaCyc, so a group may be only a fragment of its pathway.

reaction | equation | compartment | EC | gene rule | PMID
N-Acetyl-D-glucosamine-6-phosphate amidohydrolase | N-Acetyl-D-glucosamine 6-phosphate + H2O <=> Acetate + D-Glucosamine phosphate | cytosol | 3.5.1.25 | EGG82205.1 | -
D-glucosamine-6-phosphate aminohydrolase (ketol isomerizing) | H2O + D-Glucosamine phosphate => NH3 + D-fructose-6-phosphate | cytosol | 3.5.99.6 | EGG82206.1 | -
D-Glucosamine 1-phosphate 1,6-phosphomutase | D-Glucosamine1-phosphate <=> D-Glucosamine phosphate | cytosol | 5.4.2.10 | EGG80333.1 or EGG83026.1 | -
UDP-N-acetylmuramate:NADP+ oxidoreductase | NADP + UDP-MurNAc <=> UDP-N-acetylglucosamine enolpyruvate + NADPH + H+ | cytosol | 1.1.1.158, 1.3.1.98 | EGG82282.1 | -
chitobiose N-acetylglucosaminohydrolase | Chitobiose + H2O => 2 N-Acetyl-D-glucosamine | cytosol | 3.2.1.52 | EGG82373.1 or EGG82301.1 or EGG82452.1 or EGG82372.1 or EGG82374.1 | -
Acetyl-CoA:D-glucosamine-1-phosphate N-acetyltransferase | D-Glucosamine1-phosphate + Acetyl-CoA => N-Acetyl-D-glucosamine1-phosphate + CoA + H+ | cytosol | 2.3.1.157 | EGG84781.1 | -
UTP:N-acetyl-alpha-D-glucosamine-1-phosphate uridylyltransferase | UTP + N-Acetyl-D-glucosamine1-phosphate => PPi + UDP-N-acetylglucosamine | cytosol | 2.7.7.23 | EGG84781.1 | -
UDP-N-acetyl-D-glucosamine 2-epimerase | H2O + UDP-N-acetylglucosamine => N-Acetyl-D-mannosamine + UDP | cytosol | 3.2.1.183, 5.1.3.14 | EGG81014.1 | -
UDP-N-acetyl-D-glucosamine 2-epimerase | UDP-N-acetylglucosamine <=> UDP-N-acetyl-D-mannosamine | cytosol | 5.1.3.14 | EGG81014.1 | -
Phosphoenolpyruvate:UDP-N-acetyl-D-glucosamine 1-carboxyvinyl-transferase | UDP-N-acetylglucosamine + Phosphoenolpyruvate => Phosphate + UDP-N-acetylglucosamine enolpyruvate | cytosol | 2.5.1.7 | EGG82455.1 | -
UDP-N-acetyl-D-glucosamine 4-epimerase | UDP-N-acetylglucosamine => UDP-N-acetyl-D-galactosamine | cytosol | 5.1.3.2, 5.1.3.7 | - | -